# Cardiolipin Biosynthesis CL(10:0/i-14:0/17:0/i-20:0) (SMP0181096, PW182788)

Organism: Homo sapiens
Category: Metabolite Pathway / Metabolic

## Summary
Cardiolipin (CL) is an important component of the inner mitochondrial membrane where it constitutes about 20% of the total lipid composition. It is essential for the optimal function of numerous enzymes that are involved in mitochondrial energy metabolism (Wikipedia). Cardiolipin biosynthesis occurs mainly in the mitochondria, but there also exists an alternative synthesis route for CDP-diacylglycerol that takes place in the endoplasmic reticulum. This second route may supplement this pathway. All membrane-localized enzymes are coloured dark green in the image. First, dihydroxyacetone phosphate (or glycerone phosphate) from glycolysis is used by the cytosolic enzyme glycerol-3-phosphate dehydrogenase [NAD(+)] to synthesize sn-glycerol 3-phosphate. Second, the mitochondrial outer membrane enzyme glycerol-3-phosphate acyltransferase esterifies an acyl-group to the sn-1 position of sn-glycerol 3-phosphate to form 1-acyl-sn-glycerol 3-phosphate (lysophosphatidic acid or LPA). Third, the enzyme 1-acyl-sn-glycerol-3-phosphate acyltransferase converts LPA into phosphatidic acid (PA or 1,2-diacyl-sn-glycerol 3-phosphate) by esterifying an acyl-group to the sn-2 position of the glycerol backbone. PA is then transferred to the inner mitochondrial membrane to continue cardiolipin synthesis. Fourth, magnesium-dependent phosphatidate cytidylyltransferase catalyzes the conversion of PA into CDP-diacylglycerol. Fifth, CDP-diacylglycerol--glycerol-3-phosphate 3-phosphatidyltransferase synthesizes phosphatidylglycerophosphate (PGP). Sixth, phosphatidylglycerophosphatase and protein-tyrosine phosphatase dephosphorylates PGP to form phosphatidylglycerol (PG). Last, cardiolipin synthase catalyzes the synthesis of cardiolipin by transferring a phosphatidyl group from a second CDP-diacylglycerol to PG. It requires a divalent metal cation cofactor.

## References
PMID 16678169, PMID 21173190, PMID 22409430, PMID 18238778, PMID 16460752, PMID 24549054, PMID 7772607, PMID 14702039, PMID 17974005